4-aminobutanoate degradation III in an organism or community that the file does not name
Subsystem of SRR22360836_bin.7 (ParkinsonLab/Chicken_microbiome), a genome-scale metabolic model of an organism or community that the file does not name. It holds 4 reactions and 1 gene.

reaction | equation | compartment | EC | gene rule | PMID
rxn00508_c0: Succinate-semialdehyde:NAD+ oxidoreductase | H2O + NAD + 4-Oxobutanoate -> 2 H+ + NADH + Succinate | cytosol | 1.2.1.24 | k141_30566_2857_1433 | -
rxn00509_c0: Succinate-semialdehyde:NADP+ oxidoreductase | H2O + NADP + 4-Oxobutanoate -> 2 H+ + NADPH + Succinate | cytosol | 1.2.1.79 | k141_30566_2857_1433 | -
rxn38971_c0: 4-hydroxybutanoate:NADP+ oxidoreductase | H+ + NADPH + 4-Oxobutanoate -> NADP + 4-Hydroxybutanoate | cytosol | 1.2.1.16 | k141_30566_2857_1433 | -
rxn38972_c0: 4-Hydroxybutanoate:NAD+ oxidoreductase | H+ + NADH + 4-Oxobutanoate <-> NAD + 4-Hydroxybutanoate | cytosol | 1.2.1.16 | k141_30566_2857_1433 | -